One subsystem of 1382925.3 (emmamglass/PATHGENN), a genome-scale metabolic model of Helicobacter pylori oki673: 3 reactions and 3 genes.
The model file names no subsystems; reactions are grouped by the subsystem or pathway that their identifiers have in BiGG, VMH, KEGG or MetaCyc, so a group may be only a fragment of its pathway.
Identifiers like hpyg:HPOKI673_05555 are KEGG genes, often of other species, which seem to stand in for this genome's matching genes.

1. (5-L-Glutamyl)-Peptide:Taurine 5-Glutamyltransferase, EC 2.3.2.2
   Taurine + (5-L-Glutamyl)-peptide <=> 5-Glutamyl-taurine + Peptide  (cytosol)
   Genes: hpyg:HPOKI673_05555

2. Acetate Kinase (Ec:2.7.2.1), EC 2.7.2.15
   ATP + Acetate <=> Acetylphosphate + ADP  (cytosol)
   Genes: hpyg:HPOKI673_04590

3. Acetyl-Coa:Phosphate Acetyltransferase, EC 2.3.1.8
   Phosphate + Acetyl-CoA <=> CoA + Acetylphosphate  (cytosol)
   Genes: hpyg:HPOKI673_04595

Genes: hpyg:HPOKI673_05555, hpyg:HPOKI673_04590, hpyg:HPOKI673_04595

Subsystem: Taurine and hypotaurine metabolism